Citric acid cycle in Enterococcus faecalis UAA904
Subsystem of AGORA2 Enterococcus faecalis UAA904, a genome-scale metabolic model of Enterococcus faecalis UAA904, version 2.01. It holds 4 reactions and 6 genes.

1. Citrate Lyase, EC 4.1.3.6
   Citrate -> Acetate + Oxaloacetate  (cytosol)
   Genes: SCM_RS03530 or SCM_RS03525 or SCM_RS03535

2. Malate Dehydrogenase, EC 1.1.1.299, 1.1.1.37
   L-malate + NAD+ <-> H+ + NADH + Oxaloacetate  (cytosol)
   Genes: 1157373.3.262_38.peg or 1157373.3.430_38.peg

3. fumarate reductase, EC 1.3.99.1
   Fumarate + Ubiquinol-8 -> Ubiquinone-8 + Succinate  (cytosol)

4. succinate dehydrogenase, EC 1.3.5.2
   FAD + Succinate <-> FADH2 + Fumarate  (cytosol)
   Genes: SCM_RS13975